Carbon metabolism - Salmonella enterica subsp. enterica serovar Typhimurium U288
KEGG pathway setu01200
Organism: Salmonella enterica subsp. enterica serovar Typhimurium U288 (Prokaryotes > Bacteria > Enterobacteria > Salmonella)
Projected from a reference pathway through KEGG orthologs, so not all of it need apply to this organism.
Only part of this genome's gene assignments is listed here.
Class: Pathway map

Carbon metabolism is the most basic aspect of life. This map presents an overall view of central carbon metabolism, where the number of carbons is shown for each compound denoted by a circle, excluding a cofactor (CoA, CoM, THF, or THMPT) that is replaced by an asterisk. The map contains carbon utilization pathways of glycolysis (map00010), pentose phosphate pathway (map00030), and citrate cycle (map00020), and six known carbon fixation pathways (map00710 and map00720) as well as some pathways of methane metabolism (map00680). The six carbon fixation pathways are: (1) reductive pentose phosphate cycle (Calvin cycle) in plants and cyanobacteria that perform oxygenic photosynthesis, (2) reductive citrate cycle in photosynthetic green sulfur bacteria and some chemolithoautotrophs, (3) 3-hydroxypropionate bi-cycle in photosynthetic green nonsulfur bacteria, two variants of 4-hydroxybutyrate pathways in Crenarchaeota called (4) hydroxypropionate-hydroxybutyrate cycle and (5) dicarboxylate-hydroxybutyrate cycle, and (6) reductive acetyl-CoA pathway in methanogenic bacteria.

[Pentose phosphate pathway (Pentose phosphate cycle) (module M00004, complete in this genome)]
1. beta-D-Glucose 6-phosphate => D-Glucono-1,5-lactone 6-phosphate. beta-D-Glucose 6-phosphate + NADP+ <=> D-Glucono-1,5-lactone 6-phosphate + NADPH + H+ (R02736, EC 1.1.1.363, 1.1.1.49). Catalysed by glucose-6-phosphate 1-dehydrogenase: STU288_05830. Alternatively: beta-D-Glucose 6-phosphate + NAD+ <=> D-Glucono-1,5-lactone 6-phosphate + NADH + H+ (R10907, EC 1.1.1.363). Catalysed by glucose-6-phosphate 1-dehydrogenase: STU288_05830.
2. D-Glucono-1,5-lactone 6-phosphate => 6-Phospho-D-gluconate. D-Glucono-1,5-lactone 6-phosphate + H2O <=> 6-Phospho-D-gluconate (R02035, EC 3.1.1.31). Catalysed by 6-phosphogluconolactonase: STU288_10490.
3. 6-Phospho-D-gluconate => D-Ribulose 5-phosphate. 6-Phospho-D-gluconate + NADP+ <=> D-Ribulose 5-phosphate + CO2 + NADPH + H+ (R01528, EC 1.1.1.44). Catalysed by 6-phosphogluconate dehydrogenase: STU288_06790. Alternatively: 6-Phospho-D-gluconate + NAD+ <=> D-Ribulose 5-phosphate + CO2 + NADH + H+ (R10221, EC 1.1.1.343). Catalysed by 6-phosphogluconate dehydrogenase: STU288_06790.
4. D-Ribulose 5-phosphate <=> D-Xylulose 5-phosphate (R01529, EC 5.1.3.1). Catalysed by ribulose-phosphate 3-epimerase: STU288_17615, STU288_20550.
5. From the product of step 3: D-Ribulose 5-phosphate <=> D-Ribose 5-phosphate. D-Ribose 5-phosphate <=> D-Ribulose 5-phosphate (R01056, EC 5.3.1.6). Catalysed by ribose 5-phosphate isomerase A: STU288_15500.
6. D-Ribose 5-phosphate + D-Xylulose 5-phosphate <=> Sedoheptulose 7-phosphate + D-Glyceraldehyde 3-phosphate. Sedoheptulose 7-phosphate + D-Glyceraldehyde 3-phosphate <=> D-Ribose 5-phosphate + D-Xylulose 5-phosphate (R01641, EC 2.2.1.1). Catalysed by transketolase: STU288_08080, STU288_08085, STU288_08735, STU288_15565.
7. Sedoheptulose 7-phosphate + D-Glyceraldehyde 3-phosphate <=> D-Erythrose 4-phosphate + D-Fructose 6-phosphate (R08575, EC 2.2.1.2). Catalysed by transaldolase: STU288_00030, STU288_08730.
8. D-Erythrose 4-phosphate + D-Xylulose 5-phosphate <=> D-Fructose 6-phosphate + D-Glyceraldehyde 3-phosphate. D-Fructose 6-phosphate + D-Glyceraldehyde 3-phosphate <=> D-Erythrose 4-phosphate + D-Xylulose 5-phosphate (R01067, EC 2.2.1.1). Catalysed by transketolase: STU288_08080, STU288_08085, STU288_08735, STU288_15565.
9. D-Fructose 6-phosphate <=> alpha-D-Glucose 6-phosphate. alpha-D-Glucose 6-phosphate <=> D-Fructose 6-phosphate (R13199, EC 5.3.1.9). Catalysed by glucose-6-phosphate isomerase: pgi (STU288_21200); glucose-6-phosphate isomerase, archaeal: STU288_13950.
10. alpha-D-Glucose 6-phosphate <=> beta-D-Glucose 6-phosphate (R02739, EC 5.3.1.9). Catalysed by glucose-6-phosphate isomerase: pgi; glucose-6-phosphate isomerase, archaeal: STU288_13950.

[Glycolysis (Embden-Meyerhof pathway), glucose => pyruvate (module M00001, complete in this genome)]
1. alpha-D-Glucose => alpha-D-Glucose 6-phosphate. ATP + alpha-D-Glucose <=> ADP + alpha-D-Glucose 6-phosphate (R01786, EC 2.7.1.2). Catalysed by glucokinase: glk (STU288_08405).
2. alpha-D-Glucose 6-phosphate <=> D-Fructose 6-phosphate. Reaction R13199 (pgi, STU288_13950), as in step 9 of module M00004.
3. D-Fructose 6-phosphate => D-Fructose 1,6-bisphosphate. ATP + D-Fructose 6-phosphate <=> ADP + D-Fructose 1,6-bisphosphate (R00756, EC 2.7.1.11). Catalysed by 6-phosphofructokinase 1: STU288_20460; 6-phosphofructokinase 2: STU288_02955.
4. D-Fructose 1,6-bisphosphate <=> Glycerone phosphate + D-Glyceraldehyde 3-phosphate (R01068, EC 4.1.2.13). Catalysed by fructose-bisphosphate aldolase, class II: STU288_15525; fructose-bisphosphate aldolase, class I: STU288_07085.
5. Glycerone phosphate <=> D-Glyceraldehyde 3-phosphate. D-Glyceraldehyde 3-phosphate <=> Glycerone phosphate (R01015, EC 5.3.1.1). Catalysed by triosephosphate isomerase (TIM): tpiA (STU288_20555).
6. D-Glyceraldehyde 3-phosphate <=> 3-Phospho-D-glyceroyl phosphate. D-Glyceraldehyde 3-phosphate + Orthophosphate + NAD+ <=> 3-Phospho-D-glyceroyl phosphate + NADH + H+ (R01061, EC 1.2.1.12). Catalysed by glyceraldehyde 3-phosphate dehydrogenase (phosphorylating): gapA (STU288_02775).
7. 3-Phospho-D-glyceroyl phosphate <=> 3-Phospho-D-glycerate. ATP + 3-Phospho-D-glycerate <=> ADP + 3-Phospho-D-glyceroyl phosphate (R01512, EC 2.7.2.3). Catalysed by phosphoglycerate kinase: pgk (STU288_15530).
8. 3-Phospho-D-glycerate <=> 2-Phospho-D-glycerate. 2-Phospho-D-glycerate <=> 3-Phospho-D-glycerate (R01518, EC 5.4.2.11, 5.4.2.12). Catalysed by 2,3-bisphosphoglycerate-dependent phosphoglycerate mutase: gpmA (STU288_10555); 2,3-bisphosphoglycerate-independent phosphoglycerate mutase: STU288_18715; 2,3-bisphosphoglycerate-dependent phosphoglycerate mutase: STU288_22985.
9. 2-Phospho-D-glycerate <=> Phosphoenolpyruvate. 2-Phospho-D-glycerate <=> Phosphoenolpyruvate + H2O (R00658, EC 4.2.1.11). Catalysed by enolase 1/2/3: eno (STU288_14930).
10. Phosphoenolpyruvate => Pyruvate. ATP + Pyruvate <=> ADP + Phosphoenolpyruvate (R00200, EC 2.7.1.40). Catalysed by pyruvate kinase: STU288_03210, STU288_05840.

[Citrate cycle (TCA cycle, Krebs cycle) (module M00009, complete in this genome)]
1. Acetyl-CoA + Oxaloacetate <=> Citrate. Citrate + CoA <=> Acetyl-CoA + H2O + Oxaloacetate (R00351, EC 2.3.3.1, 2.3.3.5). Catalysed by citrate synthase: gltA (STU288_10755); 2-methylcitrate synthase: STU288_12545.
2. Citrate => Isocitrate. Citrate <=> cis-Aconitate + H2O (R01325, EC 4.2.1.3). Catalysed by aconitate hydratase: STU288_04935; aconitate hydratase 2 / 2-methylisocitrate dehydratase: STU288_00800. Then: Isocitrate <=> cis-Aconitate + H2O (R01900, EC 4.2.1.3). Catalysed by aconitate hydratase: STU288_04935; aconitate hydratase 2 / 2-methylisocitrate dehydratase: STU288_00800. Alternatively: Citrate <=> Isocitrate (R01324, EC 4.2.1.3). Catalysed by aconitate hydratase: STU288_04935; aconitate hydratase 2 / 2-methylisocitrate dehydratase: STU288_00800.
3. Isocitrate => 2-Oxoglutarate. Isocitrate + NADP+ <=> Oxalosuccinate + NADPH + H+ (R01899, EC 1.1.1.42). Catalysed by isocitrate dehydrogenase: STU288_02525. Then: Oxalosuccinate <=> 2-Oxoglutarate + CO2 (R00268, EC 1.1.1.42). Catalysed by isocitrate dehydrogenase: STU288_02525. Alternatively: Isocitrate + NADP+ <=> 2-Oxoglutarate + CO2 + NADPH + H+ (R00267, EC 1.1.1.42). Catalysed by isocitrate dehydrogenase: STU288_02525.
4. 2-Oxoglutarate + Enzyme N6-(lipoyl)lysine => [Dihydrolipoyllysine-residue succinyltransferase] S-succinyldihydrolipoyllysine. 2-Oxoglutarate + Thiamin diphosphate <=> 3-Carboxy-1-hydroxypropyl-ThPP + CO2 (R00621, EC 1.2.4.2). Catalysed by 2-oxoglutarate dehydrogenase E1 component: sucA (STU288_10730). Then: 3-Carboxy-1-hydroxypropyl-ThPP + Enzyme N6-(lipoyl)lysine <=> [Dihydrolipoyllysine-residue succinyltransferase] S-succinyldihydrolipoyllysine + Thiamin diphosphate (R03316, EC 1.2.4.2). Catalysed by 2-oxoglutarate dehydrogenase E1 component: sucA. Alternatively: 2-Oxoglutarate + Enzyme N6-(lipoyl)lysine <=> [Dihydrolipoyllysine-residue succinyltransferase] S-succinyldihydrolipoyllysine + CO2 (R01700, EC 1.2.4.2). Catalysed by 2-oxoglutarate dehydrogenase E1 component: sucA.
5. [Dihydrolipoyllysine-residue succinyltransferase] S-succinyldihydrolipoyllysine => Succinyl-CoA + Enzyme N6-(dihydrolipoyl)lysine. Succinyl-CoA + Enzyme N6-(dihydrolipoyl)lysine <=> CoA + [Dihydrolipoyllysine-residue succinyltransferase] S-succinyldihydrolipoyllysine (R02570, EC 2.3.1.61). Catalysed by 2-oxoglutarate dehydrogenase E2 component (dihydrolipoamide succinyltransferase): STU288_10725.
6. Enzyme N6-(dihydrolipoyl)lysine => Enzyme N6-(lipoyl)lysine. Enzyme N6-(dihydrolipoyl)lysine + NAD+ <=> Enzyme N6-(lipoyl)lysine + NADH + H+ (R07618, EC 1.8.1.4). Catalysed by dihydrolipoyl dehydrogenase: STU288_00780.
7. Succinyl-CoA <=> Succinate. ATP + Succinate + CoA <=> ADP + Orthophosphate + Succinyl-CoA (R00405, EC 6.2.1.5). Catalysed by succinyl-CoA synthetase alpha subunit: STU288_10715; succinyl-CoA synthetase beta subunit: sucC (STU288_10720).
8. Succinate <=> Fumarate. Quinone + Succinate <=> Hydroquinone + Fumarate (R02164, EC 1.3.5.1). Catalysed by succinate dehydrogenase flavoprotein subunit: sdhA (STU288_10740); succinate dehydrogenase iron-sulfur subunit: sdhB (STU288_10735); succinate dehydrogenase cytochrome b subunit: sdhC (STU288_10750); succinate dehydrogenase membrane anchor subunit: sdhD (STU288_10745); succinate dehydrogenase flavoprotein subunit: STU288_21810; succinate dehydrogenase iron-sulfur subunit: STU288_21805.
9. Fumarate <=> (S)-Malate. (S)-Malate <=> Fumarate + H2O (R01082, EC 4.2.1.2). Catalysed by fumarate hydratase, class I: STU288_03650, STU288_21595; fumarate hydratase subunit alpha: STU288_10615; fumarate hydratase subunit beta: STU288_10620; fumarate hydratase, class II: fumC (STU288_03655).
10. (S)-Malate <=> Oxaloacetate. (S)-Malate + NAD+ <=> Oxaloacetate + NADH + H+ (R00342, EC 1.1.1.37). Catalysed by malate dehydrogenase: STU288_17015.

[Methylcitrate cycle (module M00982, complete in this genome)]
1. Oxaloacetate + Propanoyl-CoA <=> 2-Methylcitrate. 2-Methylcitrate + CoA <=> Propanoyl-CoA + Oxaloacetate + H2O (R00931, EC 2.3.3.5). Catalysed by 2-methylcitrate synthase: STU288_12545.
2. 2-Methylcitrate => 2-Methyl-trans-aconitate. Reaction R11263.
3. 2-Methyl-trans-aconitate => (Z)-But-2-ene-1,2,3-tricarboxylate. Reaction R11264.
* Alternative to steps 2-3: 2-Methylcitrate => (Z)-But-2-ene-1,2,3-tricarboxylate. 2-Methylcitrate <=> (Z)-But-2-ene-1,2,3-tricarboxylate + H2O (R04424, EC 4.2.1.79). Catalysed by 2-methylcitrate dehydratase: prpD (STU288_12540).
4. (Z)-But-2-ene-1,2,3-tricarboxylate <=> (2S,3R)-3-Hydroxybutane-1,2,3-tricarboxylate. (2S,3R)-3-Hydroxybutane-1,2,3-tricarboxylate <=> (Z)-But-2-ene-1,2,3-tricarboxylate + H2O (R04425, EC 4.2.1.99). Catalysed by aconitate hydratase 2 / 2-methylisocitrate dehydratase: STU288_00800.
5. (2S,3R)-3-Hydroxybutane-1,2,3-tricarboxylate <=> Succinate. (2S,3R)-3-Hydroxybutane-1,2,3-tricarboxylate <=> Pyruvate + Succinate (R00409, EC 4.1.3.30). Catalysed by isocitrate/methylisocitrate lyase: STU288_21005; methylisocitrate lyase: prpB (STU288_12550).
6. Succinate <=> Fumarate. Reaction R02164 (sdhA, sdhB, sdhC, sdhD, STU288_21810, STU288_21805), as in step 8 of module M00009.
7. Fumarate <=> (S)-Malate. Reaction R01082 (STU288_03650, STU288_21595, STU288_10615, STU288_10620, fumC), as in step 9 of module M00009.
8. (S)-Malate <=> Oxaloacetate. Reaction R00342 (STU288_17015), as in step 10 of module M00009.

[Formaldehyde assimilation, ribulose monophosphate pathway (module M00345, complete in this genome)]
1. D-Ribulose 5-phosphate + Formaldehyde <=> D-arabino-Hex-3-ulose 6-phosphate (R05338, EC 4.1.2.43). Catalysed by 3-hexulose-6-phosphate synthase: STU288_13940.
2. D-arabino-Hex-3-ulose 6-phosphate <=> D-Fructose 6-phosphate (R05339, EC 5.3.1.27). Catalysed by 6-phospho-3-hexuloisomerase: STU288_13945.
3. D-Fructose 6-phosphate => D-Fructose 1,6-bisphosphate. Reaction R00756 (STU288_20460, STU288_02955), as in step 3 of module M00001.
4. D-Fructose 1,6-bisphosphate <=> D-Glyceraldehyde 3-phosphate. Reaction R01068 (STU288_15525, STU288_07085), as in step 4 of module M00001.

[Glyoxylate cycle (module M00012, complete in this genome)]
1. Acetyl-CoA + Oxaloacetate <=> Citrate. Reaction R00351 (gltA, STU288_12545), as in step 1 of module M00009.
2. Citrate => cis-Aconitate. Reaction R01325 (STU288_04935, STU288_00800), as in step 2 of module M00009.
3. cis-Aconitate => Isocitrate. Reaction R01900 (STU288_04935, STU288_00800), as in step 2 of module M00009.
4. Isocitrate => Glyoxylate. Isocitrate <=> Succinate + Glyoxylate (R00479, EC 4.1.3.1). Catalysed by isocitrate/methylisocitrate lyase: STU288_21005.
5. Acetyl-CoA + Glyoxylate <=> (S)-Malate. (S)-Malate + CoA <=> Acetyl-CoA + H2O + Glyoxylate (R00472, EC 2.3.3.9). Catalysed by malate synthase: STU288_21000.
6. (S)-Malate <=> Oxaloacetate. Reaction R00342 (STU288_17015), as in step 10 of module M00009.

[Entner-Doudoroff pathway, glucose-6P => glyceraldehyde-3P + pyruvate (module M00008, complete in this genome)]
1. beta-D-Glucose 6-phosphate => D-Glucono-1,5-lactone 6-phosphate. Reaction R02736 (STU288_05830), as in step 1 of module M00004.
2. D-Glucono-1,5-lactone 6-phosphate => 6-Phospho-D-gluconate. Reaction R02035 (STU288_10490), as in step 2 of module M00004.
3. 6-Phospho-D-gluconate => 2-Dehydro-3-deoxy-6-phospho-D-gluconate. 6-Phospho-D-gluconate <=> 2-Dehydro-3-deoxy-6-phospho-D-gluconate + H2O (R02036, EC 4.2.1.12). Catalysed by phosphogluconate dehydratase: STU288_05825.
4. 2-Dehydro-3-deoxy-6-phospho-D-gluconate <=> D-Glyceraldehyde 3-phosphate + Pyruvate (R05605, EC 4.1.2.14). Catalysed by 2-dehydro-3-deoxyphosphogluconate aldolase / (4S)-4-hydroxy-2-oxoglutarate aldolase: STU288_05820.

[Glycine cleavage system (module M00621, complete in this genome)]
1. Glycine + Lipoylprotein <=> [Protein]-S8-aminomethyldihydrolipoyllysine + CO2 (R03425, EC 1.4.4.2). Catalysed by glycine cleavage system P protein (glycine dehydrogenase): STU288_15450.
2. [Protein]-S8-aminomethyldihydrolipoyllysine + Tetrahydrofolate <=> Dihydrolipoylprotein + 5,10-Methylenetetrahydrofolate + Ammonia (R04125, EC 2.1.2.10). Catalysed by glycine cleavage system T protein (aminomethyltransferase): gcvT (STU288_15460).
3. Dihydrolipoylprotein => Lipoylprotein. Dihydrolipoylprotein + NAD+ <=> Lipoylprotein + NADH + H+ (R03815, EC 1.8.1.4). Catalysed by dihydrolipoyl dehydrogenase: STU288_00780.
4. From the substrate of step 2: Glycine + Tetrahydrofolate => Ammonia + 5,10-Methylenetetrahydrofolate. Glycine + Tetrahydrofolate + NAD+ <=> 5,10-Methylenetetrahydrofolate + Ammonia + CO2 + NADH + H+ (R01221, EC 1.4.1.27). Catalysed by glycine cleavage system P protein (glycine dehydrogenase): STU288_15450; dihydrolipoyl dehydrogenase: STU288_00780; glycine cleavage system T protein (aminomethyltransferase): gcvT; glycine cleavage system H protein: STU288_15455.

[Serine biosynthesis, glycerate-3P => serine (module M00020, complete in this genome)]
1. 3-Phospho-D-glycerate => 3-Phosphonooxypyruvate. 3-Phospho-D-glycerate + NAD+ <=> 3-Phosphonooxypyruvate + NADH + H+ (R01513, EC 1.1.1.95). Catalysed by D-3-phosphoglycerate dehydrogenase / 2-oxoglutarate reductase: STU288_15495.
2. 3-Phosphonooxypyruvate => O-Phospho-L-serine. O-Phospho-L-serine + 2-Oxoglutarate <=> 3-Phosphonooxypyruvate + L-Glutamate (R04173, EC 2.6.1.52). Catalysed by phosphoserine aminotransferase: STU288_09720.
3. O-Phospho-L-serine => L-Serine. O-Phospho-L-serine + H2O <=> L-Serine + Orthophosphate (R00582, EC 3.1.3.3). Catalysed by phosphoserine phosphatase: serB (STU288_22950).

[Pyruvate oxidation, pyruvate => acetyl-CoA (module M00307, complete in this genome)]
1. Pyruvate + Thiamin diphosphate => 2-(alpha-Hydroxyethyl)thiamine diphosphate. Pyruvate + Thiamin diphosphate <=> 2-(alpha-Hydroxyethyl)thiamine diphosphate + CO2 (R00014, EC 1.2.4.1). Catalysed by pyruvate dehydrogenase E1 component: aceE (STU288_00770).
2. 2-(alpha-Hydroxyethyl)thiamine diphosphate + Enzyme N6-(lipoyl)lysine <=> [Dihydrolipoyllysine-residue acetyltransferase] S-acetyldihydrolipoyllysine + Thiamin diphosphate (R03270, EC 1.2.4.1). Catalysed by pyruvate dehydrogenase E1 component: aceE.
3. [Dihydrolipoyllysine-residue acetyltransferase] S-acetyldihydrolipoyllysine => Acetyl-CoA + Enzyme N6-(dihydrolipoyl)lysine. Acetyl-CoA + Enzyme N6-(dihydrolipoyl)lysine <=> CoA + [Dihydrolipoyllysine-residue acetyltransferase] S-acetyldihydrolipoyllysine (R02569, EC 2.3.1.12). Catalysed by pyruvate dehydrogenase E2 component (dihydrolipoyllysine-residue acetyltransferase): aceF (STU288_00775).
* Alternative to steps 1-3: Pyruvate => Acetyl-CoA. Pyruvate + CoA + NAD+ <=> Acetyl-CoA + CO2 + NADH + H+ (R00209, EC 1.2.1.104). Catalysed by pyruvate dehydrogenase E1 component: aceE; dihydrolipoyl dehydrogenase: STU288_00780; pyruvate dehydrogenase E2 component (dihydrolipoyllysine-residue acetyltransferase): aceF. Alternatively: 2 Reduced ferredoxin + Acetyl-CoA + CO2 + 2 H+ <=> 2 Oxidized ferredoxin + Pyruvate + CoA (R01196, EC 1.2.7.1). Catalysed by pyruvate-ferredoxin/flavodoxin oxidoreductase: STU288_04600. Alternatively: Pyruvate + CoA + Oxidized flavodoxin <=> Acetyl-CoA + CO2 + Reduced flavodoxin (R10866, EC 1.2.8.1). Catalysed by pyruvate-ferredoxin/flavodoxin oxidoreductase: STU288_04600.
4. Enzyme N6-(dihydrolipoyl)lysine => Enzyme N6-(lipoyl)lysine. Reaction R07618 (STU288_00780), as in step 6 of module M00009.

[Cysteine biosynthesis, serine => cysteine (module M00021, complete in this genome)]
1. L-Serine => O-Acetyl-L-serine. L-Serine + Acetyl-CoA <=> O-Acetyl-L-serine + CoA (R00586, EC 2.3.1.30). Catalysed by serine O-acetyltransferase: cysE (STU288_18690).
2. O-Acetyl-L-serine + Hydrogen sulfide => L-Cysteine. O-Acetyl-L-serine + Hydrogen sulfide <=> L-Cysteine + Acetate (R00897, EC 2.5.1.47). Catalysed by cysteine synthase: STU288_08515, STU288_12090.

[Phosphate acetyltransferase-acetate kinase pathway, acetyl-CoA => acetate (module M00579, complete in this genome)]
1. Acetyl-CoA <=> Acetyl phosphate. Acetyl-CoA + Orthophosphate <=> CoA + Acetyl phosphate (R00230, EC 2.3.1.8). Catalysed by phosphate acetyltransferase: STU288_08070.
2. Acetyl phosphate <=> Acetate. ATP + Acetate <=> ADP + Acetyl phosphate (R00315, EC 2.7.2.1). Catalysed by acetate kinase: STU288_08065.

[Reductive pentose phosphate cycle (Calvin cycle) (module M00165, partly present)]
1. CO2 + D-Ribulose 1,5-bisphosphate => 3-Phospho-D-glycerate. Reaction R00024.
2. 3-Phospho-D-glycerate <=> 3-Phospho-D-glyceroyl phosphate. Reaction R01512 (pgk), as in step 7 of module M00001.
3. 3-Phospho-D-glyceroyl phosphate <=> D-Glyceraldehyde 3-phosphate. Reaction R01061 (gapA), as in step 6 of module M00001.
4. D-Glyceraldehyde 3-phosphate <=> Glycerone phosphate. Reaction R01015 (tpiA), as in step 5 of module M00001.
5. D-Glyceraldehyde 3-phosphate + Glycerone phosphate <=> D-Fructose 1,6-bisphosphate. Reaction R01068 (STU288_15525, STU288_07085), as in step 4 of module M00001.
6. D-Fructose 1,6-bisphosphate => D-Fructose 6-phosphate. D-Fructose 1,6-bisphosphate + H2O <=> D-Fructose 6-phosphate + Orthophosphate (R00762, EC 3.1.3.11). Catalysed by fructose-1,6-bisphosphatase II: glpX (STU288_20575); fructose-1,6-bisphosphatase I: STU288_22150.
7. D-Fructose 6-phosphate + D-Glyceraldehyde 3-phosphate <=> D-Erythrose 4-phosphate + D-Xylulose 5-phosphate. Reaction R01067 (STU288_08080, STU288_08085, STU288_08735, STU288_15565), as in step 8 of module M00004.
8. D-Erythrose 4-phosphate + Glycerone phosphate => Sedoheptulose 1,7-bisphosphate. Sedoheptulose 1,7-bisphosphate <=> Glycerone phosphate + D-Erythrose 4-phosphate (R01829, EC 4.1.2.13). Catalysed by fructose-bisphosphate aldolase, class II: STU288_15525; fructose-bisphosphate aldolase, class I: STU288_07085.
9. From the product of step 7: D-Erythrose 4-phosphate + D-Fructose 6-phosphate <=> Sedoheptulose 7-phosphate + D-Glyceraldehyde 3-phosphate. Reaction R08575 (STU288_00030, STU288_08730), as in step 7 of module M00004.
10. From the product of step 8: Sedoheptulose 1,7-bisphosphate => Sedoheptulose 7-phosphate. Reaction R01845.
11. Sedoheptulose 7-phosphate + D-Glyceraldehyde 3-phosphate <=> D-Ribose 5-phosphate + D-Xylulose 5-phosphate. Reaction R01641 (STU288_08080, STU288_08085, STU288_08735, STU288_15565), as in step 6 of module M00004.
12. D-Ribose 5-phosphate <=> D-Ribulose 5-phosphate. Reaction R01056 (STU288_15500), as in step 5 of module M00004.
13. From the product of step 11: D-Xylulose 5-phosphate <=> D-Ribulose 5-phosphate. Reaction R01529 (STU288_17615, STU288_20550), as in step 4 of module M00004.
14. D-Ribulose 5-phosphate => D-Ribulose 1,5-bisphosphate. ATP + D-Ribulose 5-phosphate <=> ADP + D-Ribulose 1,5-bisphosphate (R01523, EC 2.7.1.19). Catalysed by phosphoribulokinase: STU288_17520.

[Dicarboxylate-hydroxybutyrate cycle (module M00374, partly present)]
1. Acetyl-CoA <=> Pyruvate. Reaction R01196 (STU288_04600), as in the alternative to steps 1-3 of module M00307.
2. Pyruvate => Phosphoenolpyruvate. ATP + Pyruvate + H2O <=> AMP + Phosphoenolpyruvate + Orthophosphate (R00199, EC 2.7.9.2). Catalysed by pyruvate, water dikinase: STU288_03070.
3. Phosphoenolpyruvate => Oxaloacetate. Orthophosphate + Oxaloacetate <=> H2O + Phosphoenolpyruvate + CO2 (R00345, EC 4.1.1.31). Catalysed by phosphoenolpyruvate carboxylase: STU288_20750.
4. Oxaloacetate <=> (S)-Malate. Reaction R00342 (STU288_17015), as in step 10 of module M00009.
5. (S)-Malate <=> Fumarate. Reaction R01082 (STU288_03650, STU288_21595, STU288_10615, STU288_10620, fumC), as in step 9 of module M00009.
6. Fumarate <=> Succinate. Reaction R02164 (sdhA, sdhB, sdhC, sdhD, STU288_21810, STU288_21805), as in step 8 of module M00009.
7. Succinate <=> Succinyl-CoA. Reaction R00405 (STU288_10715, sucC), as in step 7 of module M00009.
8. Succinyl-CoA => Succinate semialdehyde. Reaction R09280.
9. Succinate semialdehyde <=> 4-Hydroxybutanoic acid. Reaction R09281.
10. 4-Hydroxybutanoic acid => 4-Hydroxybutyryl-CoA. Reaction R09279.
11. 4-Hydroxybutyryl-CoA <=> Crotonoyl-CoA. Reaction R10782.
12. Crotonoyl-CoA <=> (S)-3-Hydroxybutanoyl-CoA. (S)-3-Hydroxybutanoyl-CoA <=> Crotonoyl-CoA + H2O (R03026, EC 4.2.1.17). Catalysed by 3-hydroxyacyl-CoA dehydrogenase / enoyl-CoA hydratase / 3-hydroxybutyryl-CoA epimerase: fadJ (STU288_08325); 3-hydroxyacyl-CoA dehydrogenase / enoyl-CoA hydratase / 3-hydroxybutyryl-CoA epimerase / enoyl-CoA isomerase: fadB (STU288_20080).
13. (S)-3-Hydroxybutanoyl-CoA <=> Acetoacetyl-CoA. (S)-3-Hydroxybutanoyl-CoA + NAD+ <=> Acetoacetyl-CoA + NADH + H+ (R01975, EC 1.1.1.35). Catalysed by 3-hydroxyacyl-CoA dehydrogenase / enoyl-CoA hydratase / 3-hydroxybutyryl-CoA epimerase: fadJ; 3-hydroxyacyl-CoA dehydrogenase / enoyl-CoA hydratase / 3-hydroxybutyryl-CoA epimerase / enoyl-CoA isomerase: fadB.
14. Acetoacetyl-CoA <=> Acetyl-CoA. 2 Acetyl-CoA <=> CoA + Acetoacetyl-CoA (R00238, EC 2.3.1.9). Catalysed by acetyl-CoA C-acetyltransferase: STU288_15260.

[Further reactions]
* Acetyl-CoA => Malonyl-CoA. ATP + Acetyl-CoA + HCO3- <=> ADP + Orthophosphate + Malonyl-CoA (R00742, EC 6.4.1.2). Catalysed by acetyl-CoA carboxylase, biotin carboxylase subunit: STU288_17125; acetyl-CoA carboxylase carboxyl transferase subunit alpha: STU288_01170; acetyl-CoA carboxylase carboxyl transferase subunit beta: STU288_08215; acetyl-CoA carboxylase biotin carboxyl carrier protein: STU288_17120.
* 3-Hydroxypropionyl-CoA => Propenoyl-CoA. 3-Hydroxypropionyl-CoA <=> Propenoyl-CoA + H2O (R03045, EC 4.2.1.17). Catalysed by 3-hydroxyacyl-CoA dehydrogenase / enoyl-CoA hydratase / 3-hydroxybutyryl-CoA epimerase: fadJ; 3-hydroxyacyl-CoA dehydrogenase / enoyl-CoA hydratase / 3-hydroxybutyryl-CoA epimerase / enoyl-CoA isomerase: fadB.
* 3-Methylfumaryl-CoA => (3S)-Citramalyl-CoA. 3-Methylfumaryl-CoA + H2O <=> (3S)-Citramalyl-CoA (R09282, EC 4.2.1.153). Catalysed by 3-methylfumaryl-CoA hydratase: STU288_10120.
* Hydrogen peroxide => Oxygen. 2 Hydrogen peroxide <=> Oxygen + 2 H2O (R00009, EC 1.11.1.6). Catalysed by catalase: katE (STU288_02915).
* Glycine => L-Serine. 5,10-Methylenetetrahydrofolate + Glycine + H2O <=> Tetrahydrofolate + L-Serine (R00945, EC 2.1.2.1). Catalysed by glycine hydroxymethyltransferase: glyA (STU288_09135).
* (S)-Malate <=> Pyruvate. (S)-Malate + NAD+ <=> Pyruvate + CO2 + NADH + H+ (R00214, EC 1.1.1.38). Catalysed by malate dehydrogenase (oxaloacetate-decarboxylating): STU288_04175.
* Acetate => Acetyl-CoA. ATP + Acetate + CoA <=> AMP + Diphosphate + Acetyl-CoA (R00235, EC 6.2.1.1). Catalysed by acetyl-CoA synthetase: STU288_21465.
* 10-Formyltetrahydrofolate => 5,10-Methenyltetrahydrofolate. 5,10-Methenyltetrahydrofolate + H2O <=> 10-Formyltetrahydrofolate + H+ (R01655, EC 3.5.4.9). Catalysed by methylenetetrahydrofolate dehydrogenase (NADP+) / methenyltetrahydrofolate cyclohydrolase: STU288_11660.
* 5,10-Methenyltetrahydrofolate => 5,10-Methylenetetrahydrofolate. 5,10-Methylenetetrahydrofolate + NADP+ <=> 5,10-Methenyltetrahydrofolate + NADPH (R01220, EC 1.5.1.5). Catalysed by methylenetetrahydrofolate dehydrogenase (NADP+) / methenyltetrahydrofolate cyclohydrolase: STU288_11660.
* 5,10-Methylenetetrahydrofolate => 5-Methyltetrahydrofolate. 5-Methyltetrahydrofolate + NAD+ <=> 5,10-Methylenetetrahydrofolate + NADH + H+ (R07168, EC 1.5.1.54). Catalysed by methylenetetrahydrofolate reductase (NADH): metF (STU288_20685).
* 3-Oxopropanoate => Acetyl-CoA. 3-Oxopropanoate + CoA + NAD+ <=> Acetyl-CoA + CO2 + NADH + H+ (R00705, EC 1.2.1.18, 1.2.1.27). Catalysed by malonate-semialdehyde dehydrogenase (acetylating) / methylmalonate-semialdehyde dehydrogenase: STU288_22180.
* 3-Oxopropanoate => Acetyl-CoA. 3-Oxopropanoate + CoA + NADP+ <=> Acetyl-CoA + CO2 + NADPH + H+ (R00706, EC 1.2.1.18). Catalysed by malonate-semialdehyde dehydrogenase (acetylating) / methylmalonate-semialdehyde dehydrogenase: STU288_22180.
* 2-Dehydro-3-deoxy-D-gluconate => 2-Dehydro-3-deoxy-6-phospho-D-gluconate. ATP + 2-Dehydro-3-deoxy-D-gluconate <=> ADP + 2-Dehydro-3-deoxy-6-phospho-D-gluconate (R01541, EC 2.7.1.45). Catalysed by 2-dehydro-3-deoxygluconokinase: STU288_18245.
* Oxaloacetate => Phosphoenolpyruvate. ATP + Oxaloacetate <=> ADP + Phosphoenolpyruvate + CO2 (R00341, EC 4.1.1.49). Catalysed by phosphoenolpyruvate carboxykinase (ATP): STU288_17700.
* (S)-Malate <=> Pyruvate + CO2. (S)-Malate + NADP+ <=> Pyruvate + CO2 + NADPH + H+ (R00216, EC 1.1.1.40). Catalysed by malate dehydrogenase (oxaloacetate-decarboxylating)(NADP+): STU288_08725.
* D-Ribose 5-phosphate <=> 5-Phospho-alpha-D-ribose 1-diphosphate. ATP + D-Ribose 5-phosphate <=> AMP + 5-Phospho-alpha-D-ribose 1-diphosphate (R01049, EC 2.7.6.1). Catalysed by ribose-phosphate pyrophosphokinase: STU288_05265.
* 2-Oxoglutarate <=> L-Glutamate. L-Glutamate + NADP+ + H2O <=> 2-Oxoglutarate + Ammonia + NADPH + H+ (R00248, EC 1.4.1.3). Catalysed by glutamate dehydrogenase (NAD(P)+): STU288_05340.
* Succinate semialdehyde <=> 4-Hydroxybutanoic acid. 4-Hydroxybutanoic acid + NAD+ <=> Succinate semialdehyde + NADH + H+ (R01644, EC 1.1.1.61). Catalysed by 4-hydroxybutyrate dehydrogenase / sulfolactaldehyde 3-reductase: STU288_20245.
* 2-Oxoglutarate => Succinyl-CoA. 2-Oxoglutarate + CoA + NAD+ <=> Succinyl-CoA + CO2 + NADH + H+ (R08549, EC 1.2.1.105). Catalysed by 2-oxoglutarate dehydrogenase E1 component: sucA; dihydrolipoyl dehydrogenase: STU288_00780; 2-oxoglutarate dehydrogenase E2 component (dihydrolipoamide succinyltransferase): STU288_10725.
* alpha-D-Glucose 6-phosphate <=> beta-D-Fructose 6-phosphate (R02740, EC 5.3.1.9). Catalysed by glucose-6-phosphate isomerase: pgi; glucose-6-phosphate isomerase, archaeal: STU288_13950.
* L-Serine => Ammonia + Pyruvate. L-Serine <=> Pyruvate + Ammonia (R00220, EC 4.3.1.17, 4.3.1.19). Catalysed by L-serine dehydratase: STU288_05495, STU288_07365, STU288_15030, STU288_16410; threonine dehydratase: STU288_16430, STU288_19715.
* Ammonia => Carbamoyl phosphate. ATP + Ammonia + HCO3- <=> ADP + Carbamoyl phosphate + H2O (R00150, EC 2.7.2.2). Catalysed by carbamate kinase: STU288_11710, STU288_22400.
* Formate => CO2. Formate + NAD+ <=> H+ + CO2 + NADH (R00519, EC 1.17.1.9). Catalysed by formate dehydrogenase iron-sulfur subunit: STU288_20315; formate dehydrogenase subunit gamma: STU288_20310.
* D-Gluconic acid => 6-Phospho-D-gluconate. ATP + D-Gluconic acid <=> ADP + 6-Phospho-D-gluconate (R01737, EC 2.7.1.12). Catalysed by gluconokinase: gntK (STU288_17900), idnK (STU288_22495).
* Formaldehyde => Formate. S-Formylglutathione + H2O <=> Formate + Glutathione (R00527, EC 3.1.2.12). Catalysed by S-formylglutathione hydrolase: STU288_07355.
* Formaldehyde => Formate. S-(Hydroxymethyl)glutathione + NAD+ <=> S-Formylglutathione + NADH + H+ (R06983, EC 1.1.1.284). Catalysed by S-(hydroxymethyl)glutathione dehydrogenase / alcohol dehydrogenase: STU288_04480.

[Modules complete in this genome]
* Serine biosynthesis, glycerate-3P => serine (M00020)
* Cysteine biosynthesis, serine => cysteine (M00021)
* Formaldehyde assimilation, ribulose monophosphate pathway (M00345)
* Citrate cycle, first carbon oxidation, oxaloacetate => 2-oxoglutarate (M00010)
* Citrate cycle, second carbon oxidation, 2-oxoglutarate => oxaloacetate (M00011)
* Glyoxylate cycle (M00012)
* Glycolysis, core module involving three-carbon compounds (M00002)
* Pentose phosphate pathway (Pentose phosphate cycle) (M00004)
* PRPP biosynthesis, ribose-5P => PRPP (M00005)
* Pentose phosphate pathway, oxidative phase, glucose-6P => ribulose-5P (M00006)
* Glycolysis (Embden-Meyerhof pathway), glucose => pyruvate (M00001)
* Pentose phosphate pathway, non-oxidative phase, fructose-6P => ribose-5P (M00007)
* Entner-Doudoroff pathway, glucose-6P => glyceraldehyde-3P + pyruvate (M00008)
* Citrate cycle (TCA cycle, Krebs cycle) (M00009)
* Glycine cleavage system (M00621)
* Phosphate acetyltransferase-acetate kinase pathway, acetyl-CoA => acetate (M00579)
* Pentose phosphate pathway, archaea, fructose-6P => ribose-5P (M00580)
* CAM (Crassulacean acid metabolism), dark (M00168)
* Pyruvate oxidation, pyruvate => acetyl-CoA (M00307)
* Methylcitrate cycle (M00982)
